One subsystem of P2_D4 (Mvgnu/glyclact), a genome-scale metabolic model of an organism or community that the file does not name: 19 reactions and 27 genes.
The model file names no subsystems; reactions are grouped by the subsystem or pathway that their identifiers have in BiGG, VMH, KEGG or MetaCyc, so a group may be only a fragment of its pathway.

- Aminoacetone + H+ + NADH ⇌ 1-Aminopropan-2-ol + NAD+ in the cytosol. Aminopropanol dehydrogenase reversible (EC 1.1.1.75, 2.3.1.37), encoded by EOLJMFIJ_04483.
- L-Aspartate + ATP ⇌ 4-Phospho-L-aspartate + ADP in the cytosol. Aspartate kinase (EC 2.7.2.4), encoded by EOLJMFIJ_02748 or EOLJMFIJ_04264 or EOLJMFIJ_04486.
- L-Aspartate 4-semialdehyde + NADP+ + Phosphate ⇌ 4-Phospho-L-aspartate + H+ + NADPH in the cytosol. Aspartate-semialdehyde dehydrogenase (EC 1.2.1.11), encoded by EOLJMFIJ_01163 or EOLJMFIJ_01277 or EOLJMFIJ_03495.
- L-Allo-threonine + NADP+ ⇌ L-2-Amino-3-oxobutanoate + H+ + NADPH in the cytosol. L-allo-threonine dehydrogenase (EC 1.1.1.381), encoded by EOLJMFIJ_01152 or EOLJMFIJ_02305.
- L-Homoserine + NADP+ ⇌ L-Aspartate 4-semialdehyde + H+ + NADPH in the cytosol. Homoserine dehydrogenase (NADPH) (EC 1.1.1.3), encoded by EOLJMFIJ_02748 or EOLJMFIJ_04486.
- L-Aspartate 4-semialdehyde + Pyruvate → 2,3-Dihydrodipicolinate + 2 H2O + H+ in the cytosol. Dihydrodipicolinate synthase, encoded by EOLJMFIJ_00196 or EOLJMFIJ_03817.
- 2,3-Dihydrodipicolinate + H+ + NADPH → NADP+ + 2,3,4,5-Tetrahydrodipicolinate in the cytosol. Dihydrodipicolinate reductase (NADPH) (EC 1.3.1.26), encoded by EOLJMFIJ_02777.
- H2O + Succinyl-CoA + 2,3,4,5-Tetrahydrodipicolinate → CoA + N-Succinyl-2-L-amino-6-oxoheptanedioate in the cytosol. Tetrahydrodipicolinate succinylase (EC 2.3.1.117), encoded by EOLJMFIJ_02897.
- 2-Oxoglutarate + N-Succinyl-LL-2,6-diaminoheptanedioate ⇌ L-Glutamate + N-Succinyl-2-L-amino-6-oxoheptanedioate in the cytosol. Succinyldiaminopimelate transaminase (EC 2.6.1.17), encoded by EOLJMFIJ_00696 or EOLJMFIJ_00911 or EOLJMFIJ_03548.
- ATP + L-Homoserine → ADP + H+ + O-Phospho-L-homoserine in the cytosol. Homoserine kinase (EC 2.7.1.39), encoded by EOLJMFIJ_02749.
- H2O + O-Phospho-L-homoserine → Phosphate + L-Threonine in the cytosol. Threonine synthase (EC 4.2.3.1), encoded by EOLJMFIJ_02750.
- L-Threonine → Acetaldehyde + Glycine in the cytosol. Threonine aldolase (EC 4.1.2.48, 4.1.2.5), encoded by EOLJMFIJ_00659 or EOLJMFIJ_03895.
- H2O + L-Threonine O-3-phosphate → Phosphate + L-Threonine in the periplasm. Phospho-L-threonine phosphatase (periplasmic) (EC 3.1.3), encoded by EOLJMFIJ_01715 or EOLJMFIJ_04298.
- H2O + N-Succinyl-LL-2,6-diaminoheptanedioate → LL-2,6-Diaminoheptanedioate + Succinate in the cytosol. Succinyl-diaminopimelate desuccinylase (EC 3.5.1.18), encoded by EOLJMFIJ_03810.
- LL-2,6-Diaminoheptanedioate ⇌ Meso-2,6-Diaminoheptanedioate in the cytosol. Diaminopimelate epimerase (EC 5.1.1.7), encoded by EOLJMFIJ_04606.
- Meso-2,6-Diaminoheptanedioate + H+ → CO2 + L-Lysine in the cytosol. Diaminopimelate decarboxylase (EC 4.1.1.20), encoded by EOLJMFIJ_00439.
- L-Lysine ⇌ (3S)-3,6-Diaminohexanoate in the cytosol. Lysine 2,3-aminomutase (EC 5.4.3.2), encoded by EOLJMFIJ_04721.
- H+ + L-Lysine → 1,5-Diaminopentane + CO2 in the cytosol. Lysine decarboxylase (EC 4.1.1.18), encoded by EOLJMFIJ_02918.
- L-Allo-threonine → Acetaldehyde + Glycine in the cytosol. L-allo-Threonine Aldolase, encoded by EOLJMFIJ_00659 or EOLJMFIJ_03895.

Genes: EOLJMFIJ_04483, EOLJMFIJ_01163, EOLJMFIJ_01277, EOLJMFIJ_03495, EOLJMFIJ_02748, EOLJMFIJ_04264, EOLJMFIJ_04486, EOLJMFIJ_01152, EOLJMFIJ_02305, EOLJMFIJ_00439, EOLJMFIJ_04606, EOLJMFIJ_02777, EOLJMFIJ_00196, EOLJMFIJ_03817, EOLJMFIJ_02749, EOLJMFIJ_04721, EOLJMFIJ_02918, EOLJMFIJ_01715, EOLJMFIJ_04298, EOLJMFIJ_03810, EOLJMFIJ_00696, EOLJMFIJ_00911, EOLJMFIJ_03548, EOLJMFIJ_02897, EOLJMFIJ_00659, EOLJMFIJ_03895, EOLJMFIJ_02750

Subsystem: Threonine and Lysine Metabolism